MetaCyc:L-isoleucine biosynthesis I (from threonine) in an organism or community that the file does not name
Subsystem of Model Exported from COBRA Toolbox (emilpaulitz/PCM), a genome-scale metabolic model of an organism or community that the file does not name. It holds 3 reactions and 6 genes.

reaction | equation | compartment | EC | gene rule | PMID
R02199: L-Isoleucine:2-oxoglutarate aminotransferase | alpha-Ketoglutarate, 2-Oxoglutarate + H+, proton + L-Isoleucine <-> Glutamate + (S)-3-Methyl-2-oxopentanoic acid | chloroplast | 2.6.1.42 | LOC120073149 or LOC120075071 | -
R05070: (R)-2,3-Dihydroxy-3-methylpentanoate hydro-lyase | (R)-2,3-Dihydroxy-3-methylpentanoate -> H2O, water + (S)-3-Methyl-2-oxopentanoic acid | chloroplast | 4.2.1.9 | LOC120091073 or lcl_NC_052349.1_prot_XP_038904820.1_54 | -
R08648: pyruvate:2-oxobutanoate acetaldehydetransferase (decarboxylating) | Pyruvate + 2 H+, proton + 2-Oxobutanoate -> CO2, carbon dioxide + (S)-2-Aceto-2-hydroxybutanoate | chloroplast | 2.2.1.6 | LOC120071016 or lcl_NC_052350.1_prot_XP_038878927.1_519 | -

Genes: LOC120073149, LOC120075071, LOC120091073, lcl_NC_052349.1_prot_XP_038904820.1_54, LOC120071016, lcl_NC_052350.1_prot_XP_038878927.1_519